Microbial metabolism in diverse environments - Rhodococcus coprophilus (part 1 of 3)
KEGG pathway rcr01120
Organism: Rhodococcus coprophilus (Prokaryotes > Bacteria > Actinomycetota > Rhodococcus)
Projected from a reference pathway through KEGG orthologs, so not all of it need apply to this organism.
Class: Pathway map

Pentose phosphate pathway (Pentose phosphate cycle) (module M00004, complete in this genome):
1) beta-D-Glucose 6-phosphate <=> D-Glucono-1,5-lactone 6-phosphate. beta-D-Glucose 6-phosphate + NADP+ <=> D-Glucono-1,5-lactone 6-phosphate + NADPH + H+ (R02736, EC 1.1.1.363, 1.1.1.49). Catalysed by glucose-6-phosphate 1-dehydrogenase: zwf4 (NCTC10994_00600). Alternatively: beta-D-Glucose 6-phosphate + NAD+ <=> D-Glucono-1,5-lactone 6-phosphate + NADH + H+ (R10907, EC 1.1.1.363). Catalysed by glucose-6-phosphate 1-dehydrogenase: zwf4.
2) D-Glucono-1,5-lactone 6-phosphate <=> 6-Phospho-D-gluconate. D-Glucono-1,5-lactone 6-phosphate + H2O <=> 6-Phospho-D-gluconate (R02035, EC 3.1.1.31). Catalysed by 6-phosphogluconolactonase: pgl (NCTC10994_00602).
3) 6-Phospho-D-gluconate <=> D-Ribulose 5-phosphate. 6-Phospho-D-gluconate + NADP+ <=> D-Ribulose 5-phosphate + CO2 + NADPH + H+ (R01528, EC 1.1.1.44). Catalysed by 6-phosphogluconate dehydrogenase: yqjI_1 (NCTC10994_00369). Alternatively: 6-Phospho-D-gluconate + NAD+ <=> D-Ribulose 5-phosphate + CO2 + NADH + H+ (R10221, EC 1.1.1.343). Catalysed by 6-phosphogluconate dehydrogenase: yqjI_1.
4) D-Ribulose 5-phosphate <=> D-Xylulose 5-phosphate (R01529, EC 5.1.3.1). Catalysed by ribulose-phosphate 3-epimerase: rpe (NCTC10994_00624).
5) From the product of step 3: D-Ribulose 5-phosphate <=> D-Ribose 5-phosphate. D-Ribose 5-phosphate <=> D-Ribulose 5-phosphate (R01056, EC 5.3.1.6). Catalysed by ribose 5-phosphate isomerase B: rpiB (NCTC10994_01080).
6) D-Ribose 5-phosphate + D-Xylulose 5-phosphate <=> Sedoheptulose 7-phosphate + D-Glyceraldehyde 3-phosphate. Sedoheptulose 7-phosphate + D-Glyceraldehyde 3-phosphate <=> D-Ribose 5-phosphate + D-Xylulose 5-phosphate (R01641, EC 2.2.1.1). Catalysed by transketolase: tkt (NCTC10994_00598).
7) Sedoheptulose 7-phosphate + D-Glyceraldehyde 3-phosphate <=> D-Erythrose 4-phosphate + D-Fructose 6-phosphate (R08575, EC 2.2.1.2). Catalysed by transaldolase: tal (NCTC10994_00599).
8) D-Erythrose 4-phosphate + D-Xylulose 5-phosphate <=> D-Fructose 6-phosphate + D-Glyceraldehyde 3-phosphate. D-Fructose 6-phosphate + D-Glyceraldehyde 3-phosphate <=> D-Erythrose 4-phosphate + D-Xylulose 5-phosphate (R01067, EC 2.2.1.1). Catalysed by transketolase: tkt.
9) D-Fructose 6-phosphate <=> alpha-D-Glucose 6-phosphate. alpha-D-Glucose 6-phosphate <=> D-Fructose 6-phosphate (R13199, EC 5.3.1.9). Catalysed by glucose-6-phosphate isomerase: pgi_1 (NCTC10994_01706), pgi_2 (NCTC10994_02978).
10) alpha-D-Glucose 6-phosphate <=> beta-D-Glucose 6-phosphate (R02739, EC 5.3.1.9). Catalysed by glucose-6-phosphate isomerase: pgi_1, pgi_2.

Benzoate degradation, benzoate => catechol / methylbenzoate => methylcatechol (module M00551, complete in this genome):
1) Benzoate <=> (1R,6S)-1,6-Dihydroxycyclohexa-2,4-diene-1-carboxylate. Benzoate + NADH + H+ + Oxygen <=> (1R,6S)-1,6-Dihydroxycyclohexa-2,4-diene-1-carboxylate + NAD+ (R05621, EC 1.14.12.10). Catalysed by benzoate/toluate 1,2-dioxygenase subunit alpha: benA (NCTC10994_02861); benzoate/toluate 1,2-dioxygenase subunit beta: benB (NCTC10994_02860); benzoate/toluate 1,2-dioxygenase reductase component: benC (NCTC10994_02859).
2) (1R,6S)-1,6-Dihydroxycyclohexa-2,4-diene-1-carboxylate <=> Catechol. (1R,6S)-1,6-Dihydroxycyclohexa-2,4-diene-1-carboxylate + NAD+ <=> Catechol + NADH + CO2 + H+ (R00813, EC 1.3.1.25). Catalysed by dihydroxycyclohexadiene carboxylate dehydrogenase: benD (NCTC10994_02858).
3) New starting compound: Toluate <=> cis-1,2-Dihydroxy-4-methylcyclohexa-3,5-diene-1-carboxylate. Toluate + Oxygen + NADH + H+ <=> cis-1,2-Dihydroxy-4-methylcyclohexa-3,5-diene-1-carboxylate + NAD+ (R05290, EC 1.14.12.-). Catalysed by benzoate/toluate 1,2-dioxygenase subunit alpha: benA; benzoate/toluate 1,2-dioxygenase subunit beta: benB; benzoate/toluate 1,2-dioxygenase reductase component: benC.
4) cis-1,2-Dihydroxy-4-methylcyclohexa-3,5-diene-1-carboxylate <=> 4-Methylcatechol. cis-1,2-Dihydroxy-4-methylcyclohexa-3,5-diene-1-carboxylate + NAD+ <=> 4-Methylcatechol + CO2 + NADH + H+ (R05292, EC 1.3.1.67). Catalysed by dihydroxycyclohexadiene carboxylate dehydrogenase: benD.
5) New starting compound: o-Toluate <=> 1,2-Dihydroxy-6-methylcyclohexa-3,5-dienecarboxylate. o-Toluate + Oxygen + NADH + H+ <=> 1,2-Dihydroxy-6-methylcyclohexa-3,5-dienecarboxylate + NAD+ (R05428, EC 1.14.12.-). Catalysed by benzoate/toluate 1,2-dioxygenase subunit alpha: benA; benzoate/toluate 1,2-dioxygenase subunit beta: benB; benzoate/toluate 1,2-dioxygenase reductase component: benC.
6) 1,2-Dihydroxy-6-methylcyclohexa-3,5-dienecarboxylate <=> 2,3-Dihydroxytoluene. 1,2-Dihydroxy-6-methylcyclohexa-3,5-dienecarboxylate + NAD+ <=> 2,3-Dihydroxytoluene + NADH + CO2 + H+ (R05314, EC 1.3.1.68). Catalysed by dihydroxycyclohexadiene carboxylate dehydrogenase: benD.
7) New starting compound: m-Methylbenzoate <=> 1,6-Dihydroxy-5-methylcyclohexa-2,4-dienecarboxylate. m-Methylbenzoate + NADH + Oxygen + H+ <=> 1,6-Dihydroxy-5-methylcyclohexa-2,4-dienecarboxylate + NAD+ (R05665, EC 1.14.12.-). Catalysed by benzoate/toluate 1,2-dioxygenase subunit alpha: benA; benzoate/toluate 1,2-dioxygenase subunit beta: benB; benzoate/toluate 1,2-dioxygenase reductase component: benC.
8) 1,6-Dihydroxy-5-methylcyclohexa-2,4-dienecarboxylate <=> 2,3-Dihydroxytoluene. 1,6-Dihydroxy-5-methylcyclohexa-2,4-dienecarboxylate + NAD+ <=> 2,3-Dihydroxytoluene + CO2 + NADH + H+ (R05309, EC 1.3.1.-). Catalysed by dihydroxycyclohexadiene carboxylate dehydrogenase: benD.

Ectoine biosynthesis, aspartate => ectoine (module M00033, complete in this genome):
1) L-Aspartate <=> 4-Phospho-L-aspartate. ATP + L-Aspartate <=> ADP + 4-Phospho-L-aspartate (R00480, EC 2.7.2.4). Catalysed by aspartate kinase: lysC (NCTC10994_02293).
2) 4-Phospho-L-aspartate <=> L-Aspartate 4-semialdehyde. L-Aspartate 4-semialdehyde + Orthophosphate + NADP+ <=> 4-Phospho-L-aspartate + NADPH + H+ (R02291, EC 1.2.1.11). Catalysed by aspartate-semialdehyde dehydrogenase: asd (NCTC10994_02292).
3) L-Aspartate 4-semialdehyde <=> L-2,4-Diaminobutanoate. L-Glutamate + L-Aspartate 4-semialdehyde <=> 2-Oxoglutarate + L-2,4-Diaminobutanoate (R06977, EC 2.6.1.76). Catalysed by diaminobutyrate-2-oxoglutarate transaminase: ectB (NCTC10994_01029).
4) L-2,4-Diaminobutanoate <=> N(gamma)-Acetyldiaminobutyrate. L-2,4-Diaminobutanoate + Acetyl-CoA <=> N(gamma)-Acetyldiaminobutyrate + CoA (R06978, EC 2.3.1.178). Catalysed by L-2,4-diaminobutyric acid acetyltransferase: ectA (NCTC10994_01028).
5) N(gamma)-Acetyldiaminobutyrate <=> Ectoine. N(gamma)-Acetyldiaminobutyrate <=> H2O + Ectoine (R06979, EC 4.2.1.108). Catalysed by L-ectoine synthase: ectC (NCTC10994_01030).

Assimilatory sulfate reduction, sulfate => H2S (module M00176, complete in this genome):
1) Sulfate <=> Adenylyl sulfate. ATP + Sulfate <=> Diphosphate + Adenylyl sulfate (R00529, EC 2.7.7.4). Catalysed by bifunctional enzyme CysN/CysC: cysNC_1 (NCTC10994_01190); sulfate adenylyltransferase subunit 1: cysNC_2 (NCTC10994_04132); sulfate adenylyltransferase subunit 2: cysD_1 (NCTC10994_01191), cysD_2 (NCTC10994_04133).
2) Adenylyl sulfate <=> 3'-Phosphoadenylyl sulfate. ATP + Adenylyl sulfate <=> ADP + 3'-Phosphoadenylyl sulfate (R00509, EC 2.7.1.25). Catalysed by bifunctional enzyme CysN/CysC: cysNC_1.
3) 3'-Phosphoadenylyl sulfate <=> Sulfite. Thioredoxin + 3'-Phosphoadenylyl sulfate <=> Thioredoxin disulfide + Sulfite + Adenosine 3',5'-bisphosphate (R02021, EC 1.8.4.8). Catalysed by phosphoadenosine phosphosulfate reductase: cysH (NCTC10994_04134).
4) Sulfite <=> Hydrogen sulfide. Hydrogen sulfide + 3 NADP+ + 3 H2O <=> Sulfite + 3 NADPH + 3 H+ (R00858, EC 1.8.1.2). Catalysed by sulfite reductase (NADPH) flavoprotein alpha-component: cysJ (NCTC10994_01246), narB (NCTC10994_02637). Alternatively: Hydrogen sulfide + 6 Oxidized ferredoxin + 3 H2O <=> Sulfite + 6 Reduced ferredoxin + 6 H+ (R00859, EC 1.8.7.1). Catalysed by sulfite reductase (ferredoxin): sirA (NCTC10994_04135).

Catechol ortho-cleavage, catechol => 3-oxoadipate (module M00568, complete in this genome):
1) Catechol <=> cis,cis-Muconate. Catechol + Oxygen <=> cis,cis-Muconate (R00817, EC 1.13.11.1). Catalysed by catechol 1,2-dioxygenase: catA1 (NCTC10994_02864).
2) cis,cis-Muconate <=> (S)-5-Oxo-2,5-dihydrofuran-2-acetate (R06989, EC 5.5.1.1). Catalysed by muconate cycloisomerase: catB (NCTC10994_02865).
3) (S)-5-Oxo-2,5-dihydrofuran-2-acetate <=> 2-Oxo-2,3-dihydrofuran-5-acetate (R06990, EC 5.3.3.4). Catalysed by muconolactone D-isomerase: catC (NCTC10994_02866).
4) 2-Oxo-2,3-dihydrofuran-5-acetate <=> 3-Oxoadipate. 2-Oxo-2,3-dihydrofuran-5-acetate + H2O <=> 3-Oxoadipate (R02991, EC 3.1.1.24). Catalysed by 3-oxoadipate enol-lactonase: catD_1 (NCTC10994_02883).

Dissimilatory nitrate reduction, nitrate => ammonia (module M00530, complete in this genome):
1) Nitrate <=> Nitrite. Nitrite + Acceptor + H2O <=> Nitrate + Reduced acceptor (R00798, EC 1.7.99.-). Catalysed by nitrate reductase / nitrite oxidoreductase, alpha subunit: narG (NCTC10994_00883); nitrate reductase / nitrite oxidoreductase, beta subunit: narH (NCTC10994_00882); nitrate reductase gamma subunit: narI (NCTC10994_00880). Alternatively: Nitrate + Hydroquinone <=> Nitrite + Quinone + H2O (R09497, EC 1.7.5.1). Catalysed by nitrate reductase / nitrite oxidoreductase, alpha subunit: narG; nitrate reductase / nitrite oxidoreductase, beta subunit: narH; nitrate reductase gamma subunit: narI.
2) Nitrite <=> Ammonia. Ammonia + 3 NAD+ + 2 H2O <=> Nitrite + 3 NADH + 3 H+ (R00787, EC 1.7.1.15, 1.7.1.4). Catalysed by nitrite reductase (NADH) large subunit: rubB_2 (NCTC10994_03957); nitrite reductase (NADH) small subunit: nirD (NCTC10994_03958); nitrite reductase [NAD(P)H] small subunit: nasE (NCTC10994_00453); nitrite reductase [NAD(P)H] large subunit: nasD (NCTC10994_00452).

Phosphate acetyltransferase-acetate kinase pathway, acetyl-CoA => acetate (module M00579, complete in this genome):
1) Acetyl-CoA <=> Acetyl phosphate. Acetyl-CoA + Orthophosphate <=> CoA + Acetyl phosphate (R00230, EC 2.3.1.8). Catalysed by phosphate acetyltransferase: pta (NCTC10994_03409).
2) Acetyl phosphate <=> Acetate. ATP + Acetate <=> ADP + Acetyl phosphate (R00315, EC 2.7.2.1). Catalysed by acetate kinase: askA (NCTC10994_03410).

Reductive citrate cycle (Arnon-Buchanan cycle) (module M00173, partly present):
1) Acetyl-CoA <=> Pyruvate. 2 Reduced ferredoxin + Acetyl-CoA + CO2 + 2 H+ <=> 2 Oxidized ferredoxin + Pyruvate + CoA (R01196, EC 1.2.7.11). Catalysed by 2-oxoglutarate/2-oxoacid ferredoxin oxidoreductase subunit alpha: NCTC10994_03094; 2-oxoglutarate/2-oxoacid ferredoxin oxidoreductase subunit beta: NCTC10994_03095.
2) Pyruvate <=> Phosphoenolpyruvate. ATP + Pyruvate + H2O <=> AMP + Phosphoenolpyruvate + Orthophosphate (R00199, EC 2.7.9.2). Catalysed by pyruvate, water dikinase: ppsA_2 (NCTC10994_01503).
3) Phosphoenolpyruvate <=> Oxaloacetate. Orthophosphate + Oxaloacetate <=> H2O + Phosphoenolpyruvate + CO2 (R00345, EC 4.1.1.31). Catalysed by phosphoenolpyruvate carboxylase: ppc (NCTC10994_00609).
Alternative to steps 2-3: Pyruvate <=> Oxaloacetate. ATP + Pyruvate + HCO3- <=> ADP + Orthophosphate + Oxaloacetate (R00344, EC 6.4.1.1). Catalysed by pyruvate carboxylase: pca (NCTC10994_01017).
4) Oxaloacetate <=> (S)-Malate. Reaction R00342. No gene is listed for this step.
5) (S)-Malate <=> Fumarate. (S)-Malate <=> Fumarate + H2O (R01082, EC 4.2.1.2). Catalysed by fumarate hydratase, class I: fumB (NCTC10994_01498); fumarate hydratase, class II: fumC (NCTC10994_01560).
6) Fumarate <=> Succinate. Quinone + Succinate <=> Hydroquinone + Fumarate (R02164, EC 1.3.5.1). Catalysed by succinate dehydrogenase flavoprotein subunit: sdhA1 (NCTC10994_00115), sdhA2 (NCTC10994_03838); succinate dehydrogenase iron-sulfur subunit: sdhB1 (NCTC10994_00116), sdhB (NCTC10994_03837); succinate dehydrogenase cytochrome b subunit: sdhC (NCTC10994_03840); succinate dehydrogenase membrane anchor subunit: sdhD2 (NCTC10994_03839).
7) Succinate <=> Succinyl-CoA. ATP + Succinate + CoA <=> ADP + Orthophosphate + Succinyl-CoA (R00405, EC 6.2.1.5). Catalysed by succinyl-CoA synthetase alpha subunit: sucD (NCTC10994_01700); succinyl-CoA synthetase beta subunit: sucC (NCTC10994_01701).
8) Succinyl-CoA <=> 2-Oxoglutarate. 2 Reduced ferredoxin + Succinyl-CoA + CO2 + 2 H+ <=> 2 Oxidized ferredoxin + 2-Oxoglutarate + CoA (R01197, EC 1.2.7.11, 1.2.7.3). Catalysed by 2-oxoglutarate/2-oxoacid ferredoxin oxidoreductase subunit alpha: NCTC10994_03094; 2-oxoglutarate/2-oxoacid ferredoxin oxidoreductase subunit beta: NCTC10994_03095.
9) 2-Oxoglutarate <=> Isocitrate. Isocitrate + NADP+ <=> 2-Oxoglutarate + CO2 + NADPH + H+ (R00267, EC 1.1.1.42). Catalysed by isocitrate dehydrogenase: NCTC10994_03833.
10) Isocitrate <=> cis-Aconitate. Isocitrate <=> cis-Aconitate + H2O (R01900, EC 4.2.1.3). Catalysed by aconitate hydratase A / 2-methylisocitrate dehydratase: acnA (NCTC10994_00576).
11) cis-Aconitate <=> Citrate. Citrate <=> cis-Aconitate + H2O (R01325, EC 4.2.1.3). Catalysed by aconitate hydratase A / 2-methylisocitrate dehydratase: acnA.
12) Citrate <=> (3S)-Citryl-CoA. Reaction R01322. No gene is listed for this step.
13) (3S)-Citryl-CoA <=> Oxaloacetate + Acetyl-CoA. Reaction R00354. No gene is listed for this step.

Reductive pentose phosphate cycle (Calvin cycle) (module M00165, partly present):
1) CO2 + D-Ribulose 1,5-bisphosphate <=> 3-Phospho-D-glycerate. Reaction R00024. No gene is listed for this step.
2) 3-Phospho-D-glycerate <=> 3-Phospho-D-glyceroyl phosphate. ATP + 3-Phospho-D-glycerate <=> ADP + 3-Phospho-D-glyceroyl phosphate (R01512, EC 2.7.2.3). Catalysed by phosphoglycerate kinase: pgk (NCTC10994_00613).
3) 3-Phospho-D-glyceroyl phosphate <=> D-Glyceraldehyde 3-phosphate. D-Glyceraldehyde 3-phosphate + Orthophosphate + NAD+ <=> 3-Phospho-D-glyceroyl phosphate + NADH + H+ (R01061, EC 1.2.1.12). Catalysed by glyceraldehyde 3-phosphate dehydrogenase (phosphorylating): gapA (NCTC10994_00614).
4) D-Glyceraldehyde 3-phosphate <=> Glycerone phosphate (R01015, EC 5.3.1.1). Catalysed by triosephosphate isomerase (TIM): tpi (NCTC10994_00612).
5) D-Glyceraldehyde 3-phosphate + Glycerone phosphate <=> D-Fructose 1,6-bisphosphate. D-Fructose 1,6-bisphosphate <=> Glycerone phosphate + D-Glyceraldehyde 3-phosphate (R01068, EC 4.1.2.13). Catalysed by fructose-bisphosphate aldolase, class II: fba (NCTC10994_03340).
6) D-Fructose 1,6-bisphosphate <=> D-Fructose 6-phosphate. D-Fructose 1,6-bisphosphate + H2O <=> D-Fructose 6-phosphate + Orthophosphate (R00762, EC 3.1.3.11). Catalysed by fructose-1,6-bisphosphatase II: glpX_1 (NCTC10994_00635), glpX_2 (NCTC10994_01559).
7) D-Fructose 6-phosphate + D-Glyceraldehyde 3-phosphate <=> D-Erythrose 4-phosphate + D-Xylulose 5-phosphate. Reaction R01067 (tkt), as in step 8 of module M00004.
8) D-Erythrose 4-phosphate + Glycerone phosphate <=> Sedoheptulose 1,7-bisphosphate. Sedoheptulose 1,7-bisphosphate <=> Glycerone phosphate + D-Erythrose 4-phosphate (R01829, EC 4.1.2.13). Catalysed by fructose-bisphosphate aldolase, class II: fba.
9) From the product of step 7: D-Erythrose 4-phosphate + D-Fructose 6-phosphate <=> Sedoheptulose 7-phosphate + D-Glyceraldehyde 3-phosphate. Reaction R08575 (tal), as in step 7 of module M00004.
10) From the product of step 8: Sedoheptulose 1,7-bisphosphate <=> Sedoheptulose 7-phosphate. Reaction R01845. No gene is listed for this step.
11) Sedoheptulose 7-phosphate + D-Glyceraldehyde 3-phosphate <=> D-Ribose 5-phosphate + D-Xylulose 5-phosphate. Reaction R01641 (tkt), as in step 6 of module M00004.
12) D-Ribose 5-phosphate <=> D-Ribulose 5-phosphate. Reaction R01056 (rpiB), as in step 5 of module M00004.
13) From the product of step 11: D-Xylulose 5-phosphate <=> D-Ribulose 5-phosphate. Reaction R01529 (rpe), as in step 4 of module M00004.
14) D-Ribulose 5-phosphate <=> D-Ribulose 1,5-bisphosphate. Reaction R01523. No gene is listed for this step.

F420 biosynthesis, archaea (module M00378, partly present):
1) 5-Amino-6-(1-D-ribitylamino)uracil <=> 5-Amino-5-(4-hydroxybenzyl)-6-(D-ribitylimino)-5,6-dihydrouracil. 5-Amino-6-(1-D-ribitylamino)uracil + L-Tyrosine + S-Adenosyl-L-methionine <=> 5-Amino-5-(4-hydroxybenzyl)-6-(D-ribitylimino)-5,6-dihydrouracil + Iminoglycine + L-Methionine + 5'-Deoxyadenosine (R12161, EC 2.5.1.147). Catalysed by FO synthase: NCTC10994_01473.
2) 5-Amino-5-(4-hydroxybenzyl)-6-(D-ribitylimino)-5,6-dihydrouracil <=> 7,8-Didemethyl-8-hydroxy-5-deazariboflavin. 5-Amino-5-(4-hydroxybenzyl)-6-(D-ribitylimino)-5,6-dihydrouracil + S-Adenosyl-L-methionine <=> 7,8-Didemethyl-8-hydroxy-5-deazariboflavin + Ammonia + L-Methionine + 5'-Deoxyadenosine (R12162, EC 4.3.1.32). Catalysed by FO synthase: NCTC10994_01473.
3) New starting compound: (2S)-2-Phospholactate <=> (2S)-Lactyl-2-diphospho-5'-guanosine. (2S)-2-Phospholactate + GTP <=> (2S)-Lactyl-2-diphospho-5'-guanosine + Diphosphate (R09397, EC 2.7.7.68). Catalysed by 2-phospho-L-lactate/phosphoenolpyruvate guanylyltransferase: cofC (NCTC10994_04100).
4) (2S)-Lactyl-2-diphospho-5'-guanosine + 7,8-Didemethyl-8-hydroxy-5-deazariboflavin <=> Coenzyme F420-0. 7,8-Didemethyl-8-hydroxy-5-deazariboflavin + (2S)-Lactyl-2-diphospho-5'-guanosine <=> Coenzyme F420-0 + GMP (R09398, EC 2.7.8.28). Catalysed by LPPG:FO 2-phospho-L-lactate transferase: NCTC10994_03906.
5) Coenzyme F420-0 <=> Coenzyme F420-1. Coenzyme F420-0 + GTP + L-Glutamate <=> Coenzyme F420-1 + GDP + Orthophosphate (R09399, EC 6.3.2.31). Catalysed by dehydro coenzyme F420 reductase / coenzyme F420-0:L-glutamate ligase / coenzyme F420-1:gamma-L-glutamate ligase: NCTC10994_03905.
6) Coenzyme F420-1 <=> Coenzyme F420. Coenzyme F420-1 + GTP + L-Glutamate <=> Coenzyme F420 + GDP + Orthophosphate (R09400, EC 6.3.2.34). Catalysed by dehydro coenzyme F420 reductase / coenzyme F420-0:L-glutamate ligase / coenzyme F420-1:gamma-L-glutamate ligase: NCTC10994_03905.

Trans-cinnamate degradation, trans-cinnamate => acetyl-CoA (module M00545, partly present):
1) trans-Cinnamate <=> cis-3-(3-Carboxyethenyl)-3,5-cyclohexadiene-1,2-diol. trans-Cinnamate + Oxygen + NADH + H+ <=> cis-3-(3-Carboxyethenyl)-3,5-cyclohexadiene-1,2-diol + NAD+ (R06783, EC 1.14.12.19). Catalysed by 3-phenylpropionate/trans-cinnamate dioxygenase ferredoxin reductase component: bedA (NCTC10994_00396), thcD_1 (NCTC10994_02339); 3-phenylpropionate/trans-cinnamate dioxygenase ferredoxin component: hcaC (NCTC10994_02341).
2) cis-3-(3-Carboxyethenyl)-3,5-cyclohexadiene-1,2-diol <=> trans-2,3-Dihydroxycinnamate. Reaction R06785. No gene is listed for this step.
3) From the substrate of step 1: trans-Cinnamate => trans-3-Hydroxycinnamate. Reaction R06781. No gene is listed for this step.
4) trans-3-Hydroxycinnamate <=> trans-2,3-Dihydroxycinnamate. trans-3-Hydroxycinnamate + Oxygen + NADH + H+ <=> trans-2,3-Dihydroxycinnamate + H2O + NAD+ (R06787, EC 1.14.13.127). Catalysed by 3-(3-hydroxy-phenyl)propionate hydroxylase: mhpA_1 (NCTC10994_01374), mhpA_2 (NCTC10994_02704).
5) trans-2,3-Dihydroxycinnamate <=> 2-Hydroxy-6-ketononatrienedioate. Reaction R06788. No gene is listed for this step.
6) 2-Hydroxy-6-ketononatrienedioate <=> 2-Hydroxy-2,4-pentadienoate. Reaction R06789. No gene is listed for this step.
7) 2-Hydroxy-2,4-pentadienoate <=> 4-Hydroxy-2-oxopentanoate. 2-Hydroxy-2,4-pentadienoate + H2O <=> 4-Hydroxy-2-oxopentanoate (R02601, EC 4.2.1.80). Catalysed by 2-keto-4-pentenoate hydratase: cmtF (NCTC10994_02786).
8) 4-Hydroxy-2-oxopentanoate <=> Acetaldehyde. Acetaldehyde + Pyruvate <=> 4-Hydroxy-2-oxopentanoate (R00750, EC 4.1.3.39). Catalysed by 4-hydroxy 2-oxovalerate aldolase: dmpG (NCTC10994_02788).
9) Acetaldehyde <=> Acetyl-CoA. Acetaldehyde + CoA + NAD+ <=> Acetyl-CoA + NADH + H+ (R00228, EC 1.2.1.10). Catalysed by acetaldehyde dehydrogenase: dmpF (NCTC10994_02787).

Further reactions:
Acetyl-CoA <=> Malonyl-CoA. ATP + Acetyl-CoA + HCO3- <=> ADP + Orthophosphate + Malonyl-CoA (R00742, EC 6.4.1.2). Catalysed by acetyl-CoA carboxylase biotin carboxyl carrier protein: NCTC10994_03941; acetyl-CoA/propionyl-CoA/long-chain acyl-CoA carboxylase, biotin carboxylase, biotin carboxyl carrier protein: accA1_4 (NCTC10994_03879); acetyl-CoA/propionyl-CoA carboxylase carboxyl transferase subunit: accD5_4 (NCTC10994_04196).
3-Hydroxypropionyl-CoA <=> Propenoyl-CoA. 3-Hydroxypropionyl-CoA <=> Propenoyl-CoA + H2O (R03045, EC 4.2.1.17). Catalysed by enoyl-CoA hydratase: echA8_3 (NCTC10994_01197), NCTC10994_03308, NCTC10994_04047; 3-hydroxyacyl-CoA dehydrogenase / enoyl-CoA hydratase / 3-hydroxybutyryl-CoA epimerase: fadJ_2 (NCTC10994_02331).
Propenoyl-CoA <=> Propanoyl-CoA. Propanoyl-CoA + NADP+ <=> Propenoyl-CoA + NADPH + H+ (R00919, EC 1.3.1.-). Catalysed by acrylyl-CoA reductase (NADPH): yhdH (NCTC10994_00936).
Propanoyl-CoA <=> (S)-Methylmalonyl-CoA. ATP + Propanoyl-CoA + HCO3- <=> ADP + Orthophosphate + (S)-Methylmalonyl-CoA (R01859, EC 6.4.1.3). Catalysed by acetyl-CoA/propionyl-CoA/long-chain acyl-CoA carboxylase, biotin carboxylase, biotin carboxyl carrier protein: accA1_4; acetyl-CoA/propionyl-CoA carboxylase carboxyl transferase subunit: accD5_4; propionyl-CoA/long-chain acyl-CoA carboxylase carboxyl transferase subunit: accD5_3 (NCTC10994_03889).
(S)-Methylmalonyl-CoA <=> (R)-Methylmalonyl-CoA. (R)-Methylmalonyl-CoA <=> (S)-Methylmalonyl-CoA (R02765, EC 5.1.99.1). Catalysed by methylmalonyl-CoA/ethylmalonyl-CoA epimerase: NCTC10994_01151.
(R)-Methylmalonyl-CoA <=> Succinyl-CoA (R00833, EC 5.4.99.2). Catalysed by methylmalonyl-CoA mutase: mutB_1 (NCTC10994_00538), mutA (NCTC10994_00539); methylmalonyl-CoA mutase, N-terminal domain: mutB_2 (NCTC10994_02982); methylmalonyl-CoA mutase, C-terminal domain: scpA_2 (NCTC10994_02983).
2-Methylfumaryl-CoA <=> 3-Methylfumaryl-CoA (R09283, EC 5.4.1.3). Catalysed by 2-methylfumaryl-CoA isomerase: frc_2 (NCTC10994_02797).
Crotonoyl-CoA <=> (S)-3-Hydroxybutanoyl-CoA. (S)-3-Hydroxybutanoyl-CoA <=> Crotonoyl-CoA + H2O (R03026, EC 4.2.1.17). Catalysed by enoyl-CoA hydratase: echA8_3, NCTC10994_03308, NCTC10994_04047; 3-hydroxyacyl-CoA dehydrogenase / enoyl-CoA hydratase / 3-hydroxybutyryl-CoA epimerase: fadJ_2.
(S)-3-Hydroxybutanoyl-CoA <=> Acetoacetyl-CoA. (S)-3-Hydroxybutanoyl-CoA + NAD+ <=> Acetoacetyl-CoA + NADH + H+ (R01975, EC 1.1.1.35). Catalysed by 3-hydroxyacyl-CoA dehydrogenase / enoyl-CoA hydratase / 3-hydroxybutyryl-CoA epimerase: fadJ_2.
Acetoacetyl-CoA <=> Acetyl-CoA. 2 Acetyl-CoA <=> CoA + Acetoacetyl-CoA (R00238, EC 2.3.1.16, 2.3.1.9). Catalysed by acetyl-CoA C-acetyltransferase: fadA_1 (NCTC10994_01069), NCTC10994_01150, thlA (NCTC10994_01241), NCTC10994_01637, NCTC10994_02068, fadA_2 (NCTC10994_02074), paaJ_2 (NCTC10994_02103), pcaF (NCTC10994_02114), fadA_3 (NCTC10994_02332), NCTC10994_02559, fadA_5 (NCTC10994_02561), catF (NCTC10994_02813), bktB (NCTC10994_02881), paaJ_4 (NCTC10994_02898), NCTC10994_03000, NCTC10994_03059, fadI (NCTC10994_03160); acetyl-CoA acyltransferase: fadA_1 (NCTC10994_01069), fadA_2 (NCTC10994_02074), pcaF (NCTC10994_02114), NCTC10994_03000, paaJ_1 (NCTC10994_00777), fadA_4 (NCTC10994_02497), paaJ_3 (NCTC10994_02798), fadA_6 (NCTC10994_03027).
2-Hydroxymuconate <=> gamma-Oxalocrotonate (R03966, EC 5.3.2.6). Catalysed by 4-oxalocrotonate tautomerase: dmpI (NCTC10994_00173).
2-Hydroxymuconate semialdehyde <=> 2-Hydroxy-2,4-pentadienoate. 2-Hydroxy-2,4-pentadienoate + Formate <=> 2-Hydroxymuconate semialdehyde + H2O (R02604, EC 3.7.1.9). Catalysed by 2-hydroxymuconate-semialdehyde hydrolase: bphD1 (NCTC10994_02703).
2-Hydroxy-5-methyl-cis,cis-muconate <=> 2-Oxo-5-methyl-cis-muconate (R05389, EC 5.3.2.6). Catalysed by 4-oxalocrotonate tautomerase: dmpI.
2-Hydroxy-5-methyl-cis,cis-muconic semialdehyde <=> 2-Hydroxy-cis-hex-2,4-dienoate. 2-Hydroxy-5-methyl-cis,cis-muconic semialdehyde + H2O <=> Formate + 2-Hydroxy-cis-hex-2,4-dienoate (R05865, EC 3.7.1.9). Catalysed by 2-hydroxymuconate-semialdehyde hydrolase: bphD1.
(2S)-Ethylmalonyl-CoA <=> (2R)-Ethylmalonyl-CoA (R09979, EC 5.1.99.1). Catalysed by methylmalonyl-CoA/ethylmalonyl-CoA epimerase: NCTC10994_01151.
Oxaloacetate + Acetyl-CoA <=> Citrate. Citrate + CoA <=> Acetyl-CoA + H2O + Oxaloacetate (R00351, EC 2.3.3.1). Catalysed by citrate synthase: gltA (NCTC10994_01796), citA (NCTC10994_01803).
Isocitrate <=> Oxalosuccinate. Isocitrate + NADP+ <=> Oxalosuccinate + NADPH + H+ (R01899, EC 1.1.1.42). Catalysed by isocitrate dehydrogenase: NCTC10994_03833.
Oxalosuccinate <=> 2-Oxoglutarate. Oxalosuccinate <=> 2-Oxoglutarate + CO2 (R00268, EC 1.1.1.42). Catalysed by isocitrate dehydrogenase: NCTC10994_03833.
2-Oxoglutarate <=> L-Glutamate. L-Glutamate + NADP+ + H2O <=> 2-Oxoglutarate + Ammonia + NADPH + H+ (R00248, EC 1.4.1.13, 1.4.1.4). Catalysed by glutamate dehydrogenase (NADP+): gdhA (NCTC10994_01104); glutamate synthase (NADPH) large chain: gltB_3 (NCTC10994_01245), gltB_4 (NCTC10994_02565); glutamate synthase (NADPH) small chain: gltB1 (NCTC10994_02564).
5-Aminopentanoate <=> 5-Oxopentanoate. 5-Aminopentanoate + 2-Oxoglutarate <=> 5-Oxopentanoate + L-Glutamate (R02274, EC 2.6.1.48). Catalysed by 4-aminobutyrate aminotransferase / (S)-3-amino-2-methylpropionate transaminase / 5-aminovalerate transaminase: puuE (NCTC10994_01292).
5-Oxopentanoate <=> Glutarate. 5-Oxopentanoate + NAD+ + H2O <=> Glutarate + NADH + H+ (R02401, EC 1.2.1.20). Catalysed by succinate-semialdehyde dehydrogenase / glutarate-semialdehyde dehydrogenase: gabD_1 (NCTC10994_01293), gabD_2 (NCTC10994_01705), gabD2 (NCTC10994_02535).
L-2-Aminoadipate 6-semialdehyde <=> L-2-Aminoadipate (R13037). Catalysed by L-aminoadipate-semialdehyde dehydrogenase: gabD_4 (NCTC10994_03873).
Glycine <=> L-Serine. 5,10-Methylenetetrahydrofolate + Glycine + H2O <=> Tetrahydrofolate + L-Serine (R00945, EC 2.1.2.1). Catalysed by glycine hydroxymethyltransferase: glyA (NCTC10994_01566).
D-Glycerate <=> 2-Phospho-D-glycerate. D-Glycerate + ATP <=> 2-Phospho-D-glycerate + ADP (R08572, EC 2.7.1.165). Catalysed by glycerate 2-kinase: glxK (NCTC10994_01382).
2-Phospho-D-glycerate <=> Phosphoenolpyruvate. 2-Phospho-D-glycerate <=> Phosphoenolpyruvate + H2O (R00658, EC 4.2.1.11). Catalysed by enolase 1/2/3: eno (NCTC10994_01601).
4-Methylbenzyl alcohol <=> p-Tolualdehyde. 4-Methylbenzyl alcohol + NAD+ <=> p-Tolualdehyde + NADH + H+ (R05282, EC 1.1.1.90). Catalysed by aryl-alcohol dehydrogenase: xylB (NCTC10994_02318).
2-Methylbenzyl alcohol <=> 2-Methylbenzaldehyde. 2-Methylbenzyl alcohol + NAD+ <=> 2-Methylbenzaldehyde + NADH + H+ (R05348, EC 1.1.1.90). Catalysed by aryl-alcohol dehydrogenase: xylB.
3-Methylbenzyl alcohol <=> 3-Methylbenzaldehyde. 3-Methylbenzyl alcohol + NAD+ <=> 3-Methylbenzaldehyde + NADH + H+ (R05347, EC 1.1.1.90). Catalysed by aryl-alcohol dehydrogenase: xylB.
2-(1,2-Epoxy-1,2-dihydrophenyl)acetyl-CoA <=> 2-Oxepin-2(3H)-ylideneacetyl-CoA (R09837, EC 5.3.3.18). Catalysed by 2-(1,2-epoxy-1,2-dihydrophenyl)acetyl-CoA isomerase: NCTC10994_01021.
3-Oxo-5,6-dehydrosuberyl-CoA <=> 5-Carboxy-2-pentenoyl-CoA. 3-Oxo-5,6-dehydrosuberyl-CoA + CoA <=> 5-Carboxy-2-pentenoyl-CoA + Acetyl-CoA (R09839, EC 2.3.1.223). Catalysed by 2-(1,2-epoxy-1,2-dihydrophenyl)acetyl-CoA isomerase: NCTC10994_01021.
